C_perfringens_C36 (behzadk/ParaGEM): Oxidative Phosphorylation
Organism: an organism or community that the file does not name
9 reactions and 6 genes.
The model file names no subsystems; reactions are grouped by the subsystem or pathway that their identifiers have in BiGG, VMH, KEGG or MetaCyc, so a group may be only a fragment of its pathway.

- ATP [cytosol] + H2O [cytosol] + Calcium [extracellular space] → ADP [cytosol] + Calcium [cytosol] + H+ [cytosol] + Phosphate [cytosol]. Calcium transport via ABC system (EC 3.6.3.8), encoded by DSM11782_02950.
- 2 H+ [cytosol] + H2 [cytosol] + Menaquinone 8 [cytosol] → Menaquinol 8 [cytosol] + 2 H+ [periplasm]. Hydrogenase (menaquinone8: 2 protons) (periplasm), no gene assigned.
- L-Lactate + Ubiquinone-8 → Pyruvate + Ubiquinol-8 in the cytosol. L-Lactate dehydrogenase (ubiquinone) (EC 1.1.2.3), encoded by DSM11782_01940.
- L-Lactate + Menaquinone 8 → Menaquinol 8 + Pyruvate in the cytosol. L-Lactate dehydrogenase (menaquinone) (EC 1.1.2.3), encoded by DSM11782_01940.
- 5 H+ + 3 NADH + Nitrite → 2 H2O + 3 NAD+ + Ammonium in the cytosol. Nitrite Reductase (NADH) (EC 1.7.1.4), encoded by DSM11782_02788.
- H+ + NADPH + Oxidized thioredoxin → NADP+ + Reduced thioredoxin in the cytosol. Thioredoxin reductase (NADPH) (EC 1.8.1.9), encoded by DSM11782_01564 or DSM11782_01651 or DSM11782_02902.
- Ubiquinol-8 [cytosol] + Trithionate [extracellular space] → 4 H+ [cytosol] + Ubiquinone-8 [cytosol] + Sulfite [extracellular space] + Thiosulfate [extracellular space]. Trithionate Reductase, no gene assigned.
- 4 H+ [cytosol] + Menaquinone 8 [cytosol] + NADH [cytosol] → Menaquinol 8 [cytosol] + NAD+ [cytosol] + 3 H+ [periplasm]. NADH dehydrogenase (menaquinone-8 & 3 protons) (periplasm) (EC 1.6.5.3), no gene assigned.
- Fumarate + Ubiquinol-8 → Ubiquinone-8 + Succinate in the cytosol. Fumarate reductase, no gene assigned.

Genes: DSM11782_02950, DSM11782_01940, DSM11782_02788, DSM11782_01564, DSM11782_01651, DSM11782_02902